m9-EX_glc_e7.44-imipenem_7minContext_Model (extrevaro/e-merlin): Transport, Inner Membrane
Organism: Pseudomonas putida KT2440
120 reactions and 139 genes.
The model file names no subsystems; reactions are grouped by the subsystem or pathway that their identifiers have in BiGG, VMH, KEGG or MetaCyc, so a group may be only a fragment of its pathway.

- O-Acetyl-L-serine [cytosol] → O-Acetyl-L-serine [periplasm]. O-Acetyl-L-serine export via facilitated transport, encoded by PP_2872.
- Allantoin [periplasm] + H+ [periplasm] ⇌ Allantoin [cytosol] + H+ [cytosol]. Allantoin transport in via proton symport (periplasm), encoded by PP_4309.
- L-Arabinose [cytosol] + H+ [periplasm] → L-Arabinose [periplasm] + H+ [cytosol]. L-arabinose transport via proton antiport (periplasm), encoded by PP_2428.
- ATP C10H12N5O13P3 [cytosol] + L-Arginine [periplasm] + H2O [cytosol] → ADP C10H12N5O10P2 [cytosol] + L-Arginine [cytosol] + H+ [cytosol] + Phosphate [cytosol]. L-arginine transport via ABC system (periplasm) (EC 3.6.3.21), encoded by (PP_1297 and PP_1298 and PP_1299 and PP_1300) or (PP_4483 and PP_4484 and PP_4485 and PP_4486).
- L-Arginine [periplasm] + Ornithine [cytosol] ⇌ L-Arginine [cytosol] + Ornithine [periplasm]. Arginine/ornithine antiporter (periplasm), encoded by PP_1002 or PP_1003.
- ATP C10H12N5O13P3 [cytosol] + H2O [cytosol] + Ornithine [periplasm] → ADP C10H12N5O10P2 [cytosol] + H+ [cytosol] + Phosphate [cytosol] + Ornithine [cytosol]. Ornithine transport via ABC system (periplasm) (EC 3.6.3.21), encoded by (PP_0280 and PP_0281 and PP_0282 and PP_0283) or (PP_4483 and PP_4484 and PP_4485 and PP_4486).
- Arsenate [periplasm] + H+ [periplasm] → Arsenate [cytosol] + H+ [cytosol]. Arsenate reversible transport via symport (periplasm), encoded by PP_1373 or PP_4103.
- Benzoate [periplasm] + H+ [periplasm] ⇌ Benzoate [cytosol] + H+ [cytosol]. Benzoate transport in via proton symport (periplasm), encoded by PP_3165.
- Benzoate [periplasm] + 2 H+ [periplasm] → Benzoate [cytosol] + 2 H+ [cytosol]. Benzoate transport in via proton symport  2H, encoded by PP_1188.
- ATP C10H12N5O13P3 [cytosol] + Cobinamide [periplasm] + H2O [cytosol] → ADP C10H12N5O10P2 [cytosol] + Cobinamide [cytosol] + H+ [cytosol] + Phosphate [cytosol]. Cobinamide transport via ABC system (uptake, periplasm) (EC 3.6.3.33), encoded by (PP_0524 and PP_2416 and PP_2417) or (PP_0524 and PP_4687 and PP_4688).
- ATP C10H12N5O13P3 [cytosol] + Cob(I)alamin [periplasm] + H2O [cytosol] → ADP C10H12N5O10P2 [cytosol] + Cob(I)alamin [cytosol] + H+ [cytosol] + Phosphate [cytosol]. Cob(1)alamin transport via ABC system (periplasm) (EC 3.6.3.33), encoded by (PP_0524 and PP_2416 and PP_2417) or (PP_0524 and PP_4687 and PP_4688).
- Chromate [cytosol] + H+ [periplasm] → Chromate [periplasm] + H+ [cytosol]. Chromate transport out via proton antiport (cytoplasm to periplasm), encoded by PP_2556.
- Cytosine [periplasm] + H+ [periplasm] → Cytosine [cytosol] + H+ [cytosol]. Cytosine transport in via proton symport (periplasm), encoded by PP_3187.
- Hydrogen cyanide [periplasm] + H+ [periplasm] → Hydrogen cyanide [cytosol] + H+ [cytosol]. Cyanate transport via proton symport  periplasm, encoded by PP_0970 or PP_3751.
- L-Cysteine [cytosol] → L-Cysteine [periplasm]. L-cysteine export via facilitated transport, encoded by PP_2872.
- Ethanolamine [periplasm] + H+ [periplasm] → Ethanolamine [cytosol] + H+ [cytosol]. Ethanolamine transport in via proton symport, encoded by PP_0544.
- ATP C10H12N5O13P3 [cytosol] + Ethanesulfonate [periplasm] + H2O [cytosol] → ADP C10H12N5O10P2 [cytosol] + Ethanesulfonate [cytosol] + H+ [cytosol] + Phosphate [cytosol]. Ethanesulfonate transport via ABC system (periplasm), encoded by (PP_0231 and PP_0232 and PP_0233) or (PP_0237 and PP_0239 and PP_0240).
- ATP C10H12N5O13P3 [cytosol] + CoA [cytosol] + H+ [periplasm] + Pentanoate [periplasm] → AMP C10H12N5O7P [cytosol] + H+ [cytosol] + Diphosphate [cytosol] + Pentanoyl-CoA [cytosol]. Fatty-acid--CoA ligase (pentanoate / valerate transport via vectoral Co-A coupling), encoded by PP_2213 or PP_4549 or PP_4550.
- ATP C10H12N5O13P3 [cytosol] + Ferribactin Pputida KT2440 specific [cytosol] + H2O [cytosol] → ADP C10H12N5O10P2 [cytosol] + Ferribactin Pputida KT2440 specific [periplasm] + H+ [cytosol] + Phosphate [cytosol]. Ferribactin  ABC system  cytoplasm to periplasm, encoded by PP_4216.
- Formate [periplasm] + H+ [periplasm] → Formate [cytosol] + H+ [cytosol]. Formate transport via proton symport (uptake only, periplasm), encoded by PP_1156.
- Fumarate [periplasm] + 2 H+ [periplasm] → Fumarate [cytosol] + 2 H+ [cytosol]. Fumarate transport via proton symport (2 H) (periplasm), encoded by PP_1188.
- D-Galactarate [periplasm] + H+ [periplasm] ⇌ D-Galactarate [cytosol] + H+ [cytosol]. D-galactarte transport via proton symport, reversible (periplasm), encoded by PP_1710 or PP_3600 or PP_4758.
- D-Gluconate [periplasm] + H+ [periplasm] ⇌ D-Gluconate [cytosol] + H+ [cytosol]. D-gluconate transport via proton symport, reversible (periplasm), encoded by PP_0652 or PP_3417.
- D-Glucarate [periplasm] + H+ [periplasm] ⇌ D-Glucarate [cytosol] + H+ [cytosol]. D-glucarate transport via proton symport, reversible (periplasm), encoded by PP_1710 or PP_3600 or PP_4758.
- Glutarate [periplasm] + H+ [periplasm] ⇌ Glutarate [cytosol] + H+ [cytosol]. Glutarate reversible transport via symport  periplasm, encoded by PP_1400.
- ATP C10H12N5O13P3 [cytosol] + L-Glutamate [periplasm] + H2O [cytosol] → ADP C10H12N5O10P2 [cytosol] + L-Glutamate [cytosol] + H+ [cytosol] + Phosphate [cytosol]. L-glutamate transport via ABC system (periplasm) (EC 3.6.3.21), encoded by (PP_1068 and PP_1069 and PP_1070 and PP_1071) or (PP_1297 and PP_1298 and PP_1299 and PP_1300).
- L-Glutamate [periplasm] + H+ [periplasm] → L-Glutamate [cytosol] + H+ [cytosol]. L-glutamate transport via proton symport, reversible (periplasm), encoded by PP_0137.
- L-Glutamate [periplasm] + Sodium [periplasm] → L-Glutamate [cytosol] + Sodium [cytosol]. Na+/glutamate symport (periplasm), encoded by PP_0996.
- D-Glyceraldehyde [periplasm] ⇌ D-Glyceraldehyde [cytosol]. Glyceraldehyde facilitated diffusion (periplasm), encoded by PP_1076.
- Glycine betaine [periplasm] + H+ [periplasm] → Glycine betaine [cytosol] + H+ [cytosol]. Glycine betaine transport via proton symport (periplasm), encoded by PP_2914.
- Glycine betaine [periplasm] + Sodium [periplasm] → Glycine betaine [cytosol] + Sodium [cytosol]. Betaine transport  sodium symport, encoded by PP_0229 or PP_3957 or PP_5061 or PP_5374.
- H+ [periplasm] + Glycolate C2H3O3 [periplasm] ⇌ H+ [cytosol] + Glycolate C2H3O3 [cytosol]. Glycolate transport via proton symport, reversible (periplasm), encoded by PP_4735.
- Glycolate C2H3O3 [periplasm] + Sodium [periplasm] → Glycolate C2H3O3 [cytosol] + Sodium [cytosol]. Glycolate transport via sodium symport (periplasm), encoded by PP_1743.
- Glycerol [cytosol] ⇌ Glycerol [periplasm]. Glycerol transport via channel (periplasm), encoded by PP_1076.
- H+ [periplasm] + Guanine [periplasm] → H+ [cytosol] + Guanine [cytosol]. Guanine transport in via proton symport (periplasm), encoded by PP_4284 or PP_4290.
- H2O [periplasm] ⇌ H2O [cytosol]. H2O transport via diffusion (periplasm), encoded by PP_4282 or PP_s0001.
- H+ [periplasm] + L-Histidine [periplasm] ⇌ H+ [cytosol] + L-Histidine [cytosol]. L-histidine reversible transport via proton symport (periplasm), encoded by PP_0927 or PP_4492.
- H+ [periplasm] + L-Homoserine [cytosol] → H+ [cytosol] + L-Homoserine [periplasm]. L-homoserineserine efflux via proton symport, encoded by PP_2239.
- H+ [periplasm] + Hypoxanthine [periplasm] → H+ [cytosol] + Hypoxanthine [cytosol]. Hypoxanthine transport in via proton symport (periplasm), encoded by PP_4284.
- H+ [periplasm] + Isocitrate [periplasm] ⇌ H+ [cytosol] + Isocitrate [cytosol]. Isocitrate transport in via proton symport, encoded by PP_0147 or PP_2057 or PP_2703.
- H+ [periplasm] + L-Isoleucine [periplasm] ⇌ H+ [cytosol] + L-Isoleucine [cytosol]. L-isoleucine reversible transport via proton symport (periplasm), encoded by PP_4184.
- ATP C10H12N5O13P3 [cytosol] + Isethionic acid [periplasm] + H2O [cytosol] → ADP C10H12N5O10P2 [cytosol] + H+ [cytosol] + Isethionic acid [cytosol] + Phosphate [cytosol]. Isethionate transport via ABC system (periplasm), encoded by (PP_0231 and PP_0232 and PP_0233) or (PP_0237 and PP_0239 and PP_0240).
- H+ [periplasm] + Lactose C12H22O11 [cytosol] → H+ [cytosol] + Lactose C12H22O11 [periplasm]. Lactose transport via proton aniport (periplasm), encoded by PP_2428.
- H+ [periplasm] + L-Leucine [periplasm] ⇌ H+ [cytosol] + L-Leucine [cytosol]. L-leucine reversible transport via proton symport (periplasm), encoded by PP_4184.
- ATP C10H12N5O13P3 [cytosol] + H2O [cytosol] + L-Lysine [periplasm] → ADP C10H12N5O10P2 [cytosol] + H+ [cytosol] + L-Lysine [cytosol] + Phosphate [cytosol]. L-lysine transport via ABC system (periplasm) (EC 3.6.3.21), encoded by (PP_0280 and PP_0281 and PP_0282 and PP_0283) or (PP_3593 and PP_3594 and PP_3595 and PP_3597) or (PP_4483 and PP_4484 and PP_4485 and PP_4486).
- H+ [periplasm] + L-Lactate [periplasm] ⇌ H+ [cytosol] + L-Lactate [cytosol]. L-lactate reversible transport via proton symport (periplasm), encoded by PP_4735.
- 2 H+ [periplasm] + L-Malate [periplasm] → 2 H+ [cytosol] + L-Malate [cytosol]. Malate transport via proton symport (2 H) (periplasm), encoded by PP_1188 or PP_2056 or PP_2255.
- 5-Methylcytosine [periplasm] + H+ [periplasm] → 5-Methylcytosine [cytosol] + H+ [cytosol]. Cytosine transport in via proton symport  periplasm, encoded by PP_3187.
- H+ [periplasm] + Melibiose C12H22O11 [cytosol] → H+ [cytosol] + Melibiose C12H22O11 [periplasm]. Melibiose transport in via antiport (periplasm), encoded by PP_2428.
- ATP C10H12N5O13P3 [cytosol] + H2O [cytosol] + Methanesulfonate [periplasm] → ADP C10H12N5O10P2 [cytosol] + H+ [cytosol] + Methanesulfonate [cytosol] + Phosphate [cytosol]. Methanesulfonate transport via ABC system (periplasm), encoded by (PP_0231 and PP_0232 and PP_0233) or (PP_0237 and PP_0239 and PP_0240).
- H+ [periplasm] + Sodium [cytosol] ⇌ H+ [cytosol] + Sodium [periplasm]. Sodium transport out via proton antiport (cytoplasm to periplasm), encoded by PP_1587 or PP_4974.
- H+ [periplasm] + Ammonium [cytosol] → H+ [cytosol] + Ammonium [periplasm]. Ammonia transport out via proton antiport, encoded by PP_5066.
- H+ [periplasm] + Nitrate [periplasm] → H+ [cytosol] + Nitrate [cytosol]. Nitrate transport in via proton symport (periplasm), encoded by PP_2092.
- ATP C10H12N5O13P3 [cytosol] + H2O [cytosol] + Nitrate [periplasm] → ADP C10H12N5O10P2 [cytosol] + H+ [cytosol] + Nitrate [cytosol] + Phosphate [cytosol]. Nitrate transport via ABC system (periplasm) (EC 3.6.3.26), encoded by (PP_0207 and PP_0208 and PP_0209) or (PP_3635 and PP_3636 and PP_3637).
- 2 H+ [periplasm] + Oxaloacetate [periplasm] → 2 H+ [cytosol] + Oxaloacetate [cytosol]. Oxaloacetate transport via proton symport 2 H  periplasm, encoded by PP_1188.
- 2 H+ [periplasm] + Orotate C5H3N2O4 [periplasm] → 2 H+ [cytosol] + Orotate C5H3N2O4 [cytosol]. Orotate transport via proton symport (2 H) (periplasm), encoded by PP_2056 or PP_2255.
- ATP C10H12N5O13P3 [cytosol] + H2O [cytosol] + 1,2-didodecanoyl-sn-glycerol 3-phosphate [cytosol] → ADP C10H12N5O10P2 [cytosol] + H+ [cytosol] + Phosphate [cytosol] + 1,2-didodecanoyl-sn-glycerol 3-phosphate [periplasm]. Phosphatidate transport via ABC system (n-C12:0, periplasm), encoded by PP_4935.
- ATP C10H12N5O13P3 [cytosol] + H2O [cytosol] + 1,2-dihexadecanoyl-sn-glycerol 3-phosphate [cytosol] → ADP C10H12N5O10P2 [cytosol] + H+ [cytosol] + Phosphate [cytosol] + 1,2-dihexadecanoyl-sn-glycerol 3-phosphate [periplasm]. Phosphatidate transport via ABC system (n-C16:0, periplasm), encoded by PP_4935.
- ATP C10H12N5O13P3 [cytosol] + H2O [cytosol] + 1,2-dihexadec-9-enoyl-sn-glycerol 3-phosphate [cytosol] → ADP C10H12N5O10P2 [cytosol] + H+ [cytosol] + Phosphate [cytosol] + 1,2-dihexadec-9-enoyl-sn-glycerol 3-phosphate [periplasm]. Phosphatidate transport via ABC system (n-C16:1, periplasm), encoded by PP_4935.
- ATP C10H12N5O13P3 [cytosol] + H2O [cytosol] + 1,2-dioctadecanoyl-sn-glycerol 3-phosphate [cytosol] → ADP C10H12N5O10P2 [cytosol] + H+ [cytosol] + Phosphate [cytosol] + 1,2-dioctadecanoyl-sn-glycerol 3-phosphate [periplasm]. Phosphatidate transport via ABC system (n-C18:0, periplasm), encoded by PP_4935.
- ATP C10H12N5O13P3 [cytosol] + H2O [cytosol] + 1,2-dioctadec-11-enoyl-sn-glycerol 3-phosphate [cytosol] → ADP C10H12N5O10P2 [cytosol] + H+ [cytosol] + 1,2-dioctadec-11-enoyl-sn-glycerol 3-phosphate [periplasm] + Phosphate [cytosol]. Phosphatidate transport via ABC system (n-C18:1, periplasm), encoded by PP_4935.
- ATP C10H12N5O13P3 [cytosol] + H2O [cytosol] + Phosphatidylethanolamine (didodecanoyl, n-C12:0) [cytosol] → ADP C10H12N5O10P2 [cytosol] + H+ [cytosol] + Phosphatidylethanolamine (didodecanoyl, n-C12:0) [periplasm] + Phosphate [cytosol]. Phosphatidylethanolamine transport via ABC system (n-C12:0, periplasm), encoded by PP_4935.
- ATP C10H12N5O13P3 [cytosol] + H2O [cytosol] + Phosphatidylethanolamine (ditetradecanoyl, n-C14:0) [cytosol] → ADP C10H12N5O10P2 [cytosol] + H+ [cytosol] + Phosphatidylethanolamine (ditetradecanoyl, n-C14:0) [periplasm] + Phosphate [cytosol]. Phosphatidylethanolamine transport via ABC system (n-C14:0, periplasm), encoded by PP_4935.
- ATP C10H12N5O13P3 [cytosol] + H2O [cytosol] + Phosphatidylethanolamine (ditetradec-7-enoyl, n-C14:1) [cytosol] → ADP C10H12N5O10P2 [cytosol] + H+ [cytosol] + Phosphate [cytosol] + Phosphatidylethanolamine (ditetradec-7-enoyl, n-C14:1) [periplasm]. Phosphatidylethanolamine transport via ABC system (n-C14:1, periplasm), encoded by PP_4935.
- ATP C10H12N5O13P3 [cytosol] + H2O [cytosol] + Phosphatidylethanolamine (dihexadecanoyl, n-C16:0) [cytosol] → ADP C10H12N5O10P2 [cytosol] + H+ [cytosol] + Phosphate [cytosol] + Phosphatidylethanolamine (dihexadecanoyl, n-C16:0) [periplasm]. Phosphatidylethanolamine transport via ABC system (n-C16:0, periplasm), encoded by PP_4935.
- ATP C10H12N5O13P3 [cytosol] + H2O [cytosol] + Phosphatidylethanolamine (dihexadec-9enoyl, n-C16:1) [cytosol] → ADP C10H12N5O10P2 [cytosol] + H+ [cytosol] + Phosphate [cytosol] + Phosphatidylethanolamine (dihexadec-9enoyl, n-C16:1) [periplasm]. Phosphatidylethanolamine transport via ABC system (n-C16:1, periplasm), encoded by PP_4935.
- ATP C10H12N5O13P3 [cytosol] + H2O [cytosol] + Phosphatidylethanolamine (dioctadecanoyl, n-C18:0) [cytosol] → ADP C10H12N5O10P2 [cytosol] + H+ [cytosol] + Phosphate [cytosol] + Phosphatidylethanolamine (dioctadecanoyl, n-C18:0) [periplasm]. Phosphatidylethanolamine transport via ABC system (n-C18:0, periplasm), encoded by PP_4935.
- ATP C10H12N5O13P3 [cytosol] + H2O [cytosol] + Phosphatidylethanolamine (dioctadec-11-enoyl, n-C18:1) [cytosol] → ADP C10H12N5O10P2 [cytosol] + H+ [cytosol] + Phosphate [cytosol] + Phosphatidylethanolamine (dioctadec-11-enoyl, n-C18:1) [periplasm]. Phosphatidylethanolamine transport via ABC system (n-C18:1, periplasm), encoded by PP_4935.
- ATP C10H12N5O13P3 [cytosol] + H2O [cytosol] + Phosphatidylglycerol (didodecanoyl, n-C12:0) [cytosol] → ADP C10H12N5O10P2 [cytosol] + H+ [cytosol] + Phosphate [cytosol] + Phosphatidylglycerol (didodecanoyl, n-C12:0) [periplasm]. Phosphatidylglycerol transport via ABC system (n-C12:0, periplasm), encoded by PP_4935.
- ATP C10H12N5O13P3 [cytosol] + H2O [cytosol] + Phosphatidylglycerol (ditetradecanoyl, n-C14:0) [cytosol] → ADP C10H12N5O10P2 [cytosol] + H+ [cytosol] + Phosphate [cytosol] + Phosphatidylglycerol (ditetradecanoyl, n-C14:0) [periplasm]. Phosphatidylglycerol transport via ABC system (n-C14:0, periplasm), encoded by PP_4935.
- ATP C10H12N5O13P3 [cytosol] + H2O [cytosol] + Phosphatidylglycerol (ditetradec-7-enoyl, n-C14:1) [cytosol] → ADP C10H12N5O10P2 [cytosol] + H+ [cytosol] + Phosphate [cytosol] + Phosphatidylglycerol (ditetradec-7-enoyl, n-C14:1) [periplasm]. Phosphatidylglycerol transport via ABC system (n-C14:1, periplasm), encoded by PP_4935.
- ATP C10H12N5O13P3 [cytosol] + H2O [cytosol] + Phosphatidylglycerol (dihexadecanoyl, n-C16:0) [cytosol] → ADP C10H12N5O10P2 [cytosol] + H+ [cytosol] + Phosphate [cytosol] + Phosphatidylglycerol (dihexadecanoyl, n-C16:0) [periplasm]. Phosphatidylglycerol transport via ABC system (n-C16:0, periplasm), encoded by PP_4935.
- ATP C10H12N5O13P3 [cytosol] + H2O [cytosol] + Phosphatidylglycerol (dihexadec-9-enoyl, n-C16:1) [cytosol] → ADP C10H12N5O10P2 [cytosol] + H+ [cytosol] + Phosphate [cytosol] + Phosphatidylglycerol (dihexadec-9-enoyl, n-C16:1) [periplasm]. Phosphatidylglycerol transport via ABC system (n-C16:1, periplasm), encoded by PP_4935.
- ATP C10H12N5O13P3 [cytosol] + H2O [cytosol] + Phosphatidylglycerol (dioctadecanoyl, n-C18:0) [cytosol] → ADP C10H12N5O10P2 [cytosol] + H+ [cytosol] + Phosphate [cytosol] + Phosphatidylglycerol (dioctadecanoyl, n-C18:0) [periplasm]. Phosphatidylglycerol transport via ABC system (n-C18:0, periplasm), encoded by PP_4935.
- ATP C10H12N5O13P3 [cytosol] + H2O [cytosol] + Phosphatidylglycerol (dioctadec-11-enoyl, n-C18:1) [cytosol] → ADP C10H12N5O10P2 [cytosol] + H+ [cytosol] + Phosphate [cytosol] + Phosphatidylglycerol (dioctadec-11-enoyl, n-C18:1) [periplasm]. Phosphatidylglycerol transport via ABC system (n-C18:1, periplasm), encoded by PP_4935.
- ATP C10H12N5O13P3 [cytosol] + H2O [cytosol] + Phosphatidylglycerophosphate (didodecanoyl, n-C12:0) [cytosol] → ADP C10H12N5O10P2 [cytosol] + H+ [cytosol] + Phosphate [cytosol] + Phosphatidylglycerophosphate (didodecanoyl, n-C12:0) [periplasm]. Phosphatidylglycerophosphate transport via ABC system (n-C12:0, periplasm), encoded by PP_4935.
- ATP C10H12N5O13P3 [cytosol] + H2O [cytosol] + Phosphatidylglycerophosphate (ditetradecanoyl, n-C14:0) [cytosol] → ADP C10H12N5O10P2 [cytosol] + H+ [cytosol] + Phosphate [cytosol] + Phosphatidylglycerophosphate (ditetradecanoyl, n-C14:0) [periplasm]. Phosphatidylglycerophosphate transport via ABC system (n-C14:0, periplasm), encoded by PP_4935.
- ATP C10H12N5O13P3 [cytosol] + H2O [cytosol] + Phosphatidylglycerophosphate (ditetradec-7-enoyl, n-C14:1) [cytosol] → ADP C10H12N5O10P2 [cytosol] + H+ [cytosol] + Phosphate [cytosol] + Phosphatidylglycerophosphate (ditetradec-7-enoyl, n-C14:1) [periplasm]. Phosphatidylglycerophosphate transport via ABC system (n-C14:1, periplasm), encoded by PP_4935.
- ATP C10H12N5O13P3 [cytosol] + H2O [cytosol] + Phosphatidylglycerophosphate (dihexadecanoyl, n-C16:0) [cytosol] → ADP C10H12N5O10P2 [cytosol] + H+ [cytosol] + Phosphate [cytosol] + Phosphatidylglycerophosphate (dihexadecanoyl, n-C16:0) [periplasm]. Phosphatidylglycerophosphate transport via ABC system (n-C16:0, periplasm), encoded by PP_4935.
- ATP C10H12N5O13P3 [cytosol] + H2O [cytosol] + Phosphatidylglycerophosphate (dihexadec-9-enoyl, n-C16:1) [cytosol] → ADP C10H12N5O10P2 [cytosol] + H+ [cytosol] + Phosphate [cytosol] + Phosphatidylglycerophosphate (dihexadec-9-enoyl, n-C16:1) [periplasm]. Phosphatidylglycerophosphate transport via ABC system (n-C16:1, periplasm), encoded by PP_4935.
- ATP C10H12N5O13P3 [cytosol] + H2O [cytosol] + Phosphatidylglycerophosphate (dioctadecanoyl, n-C18:0) [cytosol] → ADP C10H12N5O10P2 [cytosol] + H+ [cytosol] + Phosphate [cytosol] + Phosphatidylglycerophosphate (dioctadecanoyl, n-C18:0) [periplasm]. Phosphatidylglycerophosphate transport via ABC system (n-C18:0, periplasm), encoded by PP_4935.
- ATP C10H12N5O13P3 [cytosol] + H2O [cytosol] + Phosphatidylglycerophosphate (dioctadec-11-enoyl, n-C18:1) [cytosol] → ADP C10H12N5O10P2 [cytosol] + H+ [cytosol] + Phosphate [cytosol] + Phosphatidylglycerophosphate (dioctadec-11-enoyl, n-C18:1) [periplasm]. Phosphatidylglycerophosphate transport via ABC system (n-C18:1, periplasm), encoded by PP_4935.
- ATP C10H12N5O13P3 [cytosol] + H2O [cytosol] + Protoheme C34H30FeN4O4 [periplasm] → ADP C10H12N5O10P2 [cytosol] + H+ [cytosol] + Phosphate [cytosol] + Protoheme C34H30FeN4O4 [cytosol]. Protoheme transport via ABC system  periplasm to cytosol, encoded by PP_4686 and PP_4687 and PP_4688 and PP_4689.
- H+ [periplasm] + L-Phenylalanine [periplasm] ⇌ H+ [cytosol] + L-Phenylalanine [cytosol]. L-phenylalanine reversible transport via proton symport (periplasm), encoded by PP_0927 or PP_4492 or PP_4495.
- Sodium [periplasm] + (R)-Pantothenate [periplasm] → Sodium [cytosol] + (R)-Pantothenate [cytosol]. Pantothenate sodium symporter (periplasm), encoded by PP_4524.
- H+ [periplasm] + L-Proline [periplasm] → H+ [cytosol] + L-Proline [cytosol]. L-proline reversible transport via proton symport (periplasm), encoded by PP_1059 or PP_2914 or PP_5031.
- ATP C10H12N5O13P3 [cytosol] + H2O [cytosol] + Putrescine [periplasm] → ADP C10H12N5O10P2 [cytosol] + H+ [cytosol] + Phosphate [cytosol] + Putrescine [cytosol]. Putrescine transport via ABC system (periplasm) (EC 3.6.3.31), encoded by (PP_0411 and PP_0412 and PP_0413 and PP_0414) or (PP_0873 and PP_5177 and PP_5178 and PP_5179) or (PP_3147 and PP_5177 and PP_5178 and PP_5179) or (PP_5177 and PP_5178 and PP_5179 and PP_5180) or (PP_5177 and PP_5178 and PP_5179 and PP_5181) or (PP_5177 and PP_5178 and PP_5179 and PP_5341).
- H+ [periplasm] + L-Serine [periplasm] ⇌ H+ [cytosol] + L-Serine [cytosol]. L-serine reversible transport via proton symport (periplasm), encoded by PP_3589.
- Sodium [periplasm] + Sulfate [periplasm] → Sodium [cytosol] + Sulfate [cytosol]. Sulfate transport via sodium symport, encoded by PP_3931.
- 2 H+ [periplasm] + Succinate [periplasm] → 2 H+ [cytosol] + Succinate [cytosol]. Succinate transport via proton symport (2 H) (periplasm), encoded by PP_1188 or PP_2056 or PP_2255.
- ATP C10H12N5O13P3 [cytosol] + H2O [cytosol] + Sulfoacetate [periplasm] → ADP C10H12N5O10P2 [cytosol] + H+ [cytosol] + Phosphate [cytosol] + Sulfoacetate [cytosol]. Sulfoacetate transport via ABC system (periplasm), encoded by (PP_0231 and PP_0232 and PP_0233) or (PP_0237 and PP_0239 and PP_0240).
- ATP C10H12N5O13P3 [cytosol] + H2O [cytosol] + Taurine C2H7NO3S [periplasm] → ADP C10H12N5O10P2 [cytosol] + H+ [cytosol] + Phosphate [cytosol] + Taurine C2H7NO3S [cytosol]. Taurine transport via ABC system (periplasm) (EC 3.6.3.36), encoded by (PP_0231 and PP_0232 and PP_0233) or (PP_0237 and PP_0239 and PP_0240).
- Protein disulfide isomerase II (oxidized) [periplasm] + Fused thiol:disulfide interchange protein (reduced) [cytosol] → Protein disulfide isomerase II (reduced) [periplasm] + Fused thiol:disulfide interchange protein (oxidized) [cytosol]. Thiol:disulfide reductase (DsbC), encoded by (PP_0561 and PP_1469) or (PP_1469 and PP_4235).
- Fused thiol:disulfide interchange protein (reduced) [cytosol] + Periplasmic disulfide isomerase/thiol-disulphide oxidase (oxidized) [periplasm] → Fused thiol:disulfide interchange protein (oxidized) [cytosol] + Periplasmic disulfide isomerase/thiol-disulphide oxidase (reduced) [periplasm]. Thiol:disulfide reductase (DsbG), encoded by (PP_0561 and PP_4237) or (PP_4235 and PP_4237).
- H+ [periplasm] + L-Threonine [cytosol] → H+ [cytosol] + L-Threonine [periplasm]. L-threonine efflux transport via proton antiport (periplasm), encoded by PP_2239.
- H+ [periplasm] + Thymine C5H6N2O2 [periplasm] → H+ [cytosol] + Thymine C5H6N2O2 [cytosol]. Thymine transport out via proton antiport  periplasm, encoded by PP_4035.
- H+ [periplasm] + L-Tryptophan [periplasm] ⇌ H+ [cytosol] + L-Tryptophan [cytosol]. L-tryptophan reversible transport via proton symport (periplasm), encoded by PP_0927 or PP_4492.
- H+ [periplasm] + L-Tyrosine [periplasm] ⇌ H+ [cytosol] + L-Tyrosine [cytosol]. L-tyrosine reversible transport via proton symport (periplasm), encoded by PP_0927 or PP_4492 or PP_4495.
- H+ [periplasm] + Uracil [periplasm] → H+ [cytosol] + Uracil [cytosol]. Uracil transport in via proton symport (periplasm), encoded by PP_0745 or PP_3992 or PP_4290 or PP_4643.
- Urea CH4N2O [periplasm] ⇌ Urea CH4N2O [cytosol]. Urea transport via facilitate diffusion (periplasm), encoded by PP_1076.
- H+ [periplasm] + L-Valine [periplasm] ⇌ H+ [cytosol] + L-Valine [cytosol]. L-valine reversible transport via proton symport (periplasm), encoded by PP_4184.
- H+ [periplasm] + Xanthine [periplasm] → H+ [cytosol] + Xanthine [cytosol]. Xanthine transport in via proton symport (periplasm), encoded by PP_0745 or PP_3992 or PP_4290 or PP_4643.
- 4-Aminobutanoate [periplasm] + H+ [periplasm] → 4-Aminobutanoate [cytosol] + H+ [cytosol]. 4-aminobutyrate transport in via proton symport (periplasm), encoded by PP_2543 or PP_2911 or PP_4106 or PP_4756.
- Acetate [periplasm] + Sodium [periplasm] → Acetate [cytosol] + Sodium [cytosol]. Na+/Acetate symport (periplasm), encoded by PP_1743.
- Acetate [periplasm] + 2 H+ [periplasm] → Acetate [cytosol] + 2 H+ [cytosol]. Acetate transport in via proton symport, encoded by PP_1188.
- Adenine [periplasm] + H+ [periplasm] ⇌ Adenine [cytosol] + H+ [cytosol]. Adenine transport via proton symport (reversible) (periplasm), encoded by PP_4653.
- Adenosylcobalamin [periplasm] + ATP C10H12N5O13P3 [cytosol] + H2O [cytosol] → Adenosylcobalamin [cytosol] + ADP C10H12N5O10P2 [cytosol] + H+ [cytosol] + Phosphate [cytosol]. Adenosylcobalamin transport via ABC system (periplasm), encoded by (PP_0524 and PP_2416 and PP_2417) or (PP_0524 and PP_4687 and PP_4688).
- 2-Aminoethylphosphonate [periplasm] + ATP C10H12N5O13P3 [cytosol] + H2O [cytosol] → 2-Aminoethylphosphonate [cytosol] + ADP C10H12N5O10P2 [cytosol] + H+ [cytosol] + Phosphate [cytosol]. AEP transport via ABC system periplasm, encoded by (PP_5135 and PP_5136 and PP_5137) or (PP_0824 and PP_0825 and PP_0826 and PP_0827).
- 2-Oxoglutarate [periplasm] + H+ [periplasm] ⇌ 2-Oxoglutarate [cytosol] + H+ [cytosol]. 2-oxoglutarate reversible transport via symport (periplasm), encoded by PP_1400.
- D-Alanyl-D-alanine [periplasm] + ATP C10H12N5O13P3 [cytosol] + H2O [cytosol] → ADP C10H12N5O10P2 [cytosol] + D-Alanyl-D-alanine [cytosol] + H+ [cytosol] + Phosphate [cytosol]. D-alanyl-D-alanine (DalaDala) transport via ABC system (periplasm), encoded by (PP_0878 and PP_0879 and PP_0880 and PP_0881 and PP_0882) or (PP_0878 and PP_0879 and PP_0880 and PP_0881 and PP_0884) or (PP_0878 and PP_0879 and PP_0880 and PP_0881 and PP_0885).
- L-Aspartate [periplasm] + ATP C10H12N5O13P3 [cytosol] + H2O [cytosol] → ADP C10H12N5O10P2 [cytosol] + L-Aspartate [cytosol] + H+ [cytosol] + Phosphate [cytosol]. L-aspartate transport via ABC system (periplasm) (EC 3.6.3.21), encoded by (PP_1068 and PP_1069 and PP_1070 and PP_1071) or (PP_1297 and PP_1298 and PP_1299 and PP_1300).
- L-Aspartate [periplasm] + H+ [periplasm] → L-Aspartate [cytosol] + H+ [cytosol]. L-aspartate transport in via proton symport (periplasm), encoded by PP_0137.
- ATP C10H12N5O13P3 [cytosol] + Butanesulfonate [periplasm] + H2O [cytosol] → ADP C10H12N5O10P2 [cytosol] + Butanesulfonate [cytosol] + H+ [cytosol] + Phosphate [cytosol]. Butanesulfonate transport via ABC system (periplasm), encoded by (PP_0231 and PP_0232 and PP_0233) or (PP_0237 and PP_0239 and PP_0240).
- Choline C5H14NO [periplasm] + Sodium [periplasm] → Choline C5H14NO [cytosol] + Sodium [cytosol]. Choline  sodium cotransport, encoded by PP_0229 or PP_3957 or PP_5061 or PP_5374.
- Trans-Cinnamate [cytosol] ⇌ Trans-Cinnamate [periplasm]. Cinnamic acid transport  diffusion  periplasm, no gene assigned.
- Citrate [periplasm] + H+ [periplasm] ⇌ Citrate [cytosol] + H+ [cytosol]. Citrate proton symport periplasm, encoded by PP_0147 or PP_2057 or PP_2703.
- CO2 [periplasm] ⇌ CO2 [cytosol]. CO2 transporter via diffusion (periplasm), encoded by PP_s0001.
- D-Alanine [periplasm] + H+ [periplasm] → D-Alanine [cytosol] + H+ [cytosol]. D-alanine transport in via proton symport (periplasm), encoded by PP_4840.
- H+ [periplasm] + D-Lactate [periplasm] ⇌ H+ [cytosol] + D-Lactate [cytosol]. D-lactate transport via proton symport (periplasm), encoded by PP_4735.
- 3-Oxoadipate [periplasm] + H+ [periplasm] ⇌ 3-Oxoadipate [cytosol] + H+ [cytosol]. 3OXOADPt LPAREN pp RPAREN, encoded by PP_1378.

Genes: PP_2872, PP_4309, PP_2428, PP_1002, PP_1003, PP_1297, PP_1298, PP_1299, PP_1300, PP_4483, PP_4484, PP_4485, PP_4486, PP_1373, PP_4103, PP_3165, PP_1188, PP_0524, PP_2416, PP_2417, PP_4687, PP_4688, PP_2556, PP_3187, PP_0970, PP_3751, PP_0544, PP_0231, PP_0232, PP_0233, PP_0237, PP_0239, PP_0240, PP_2213, PP_4549, PP_4550, PP_4216, PP_1156, PP_1710, PP_3600, PP_4758, PP_0652, PP_3417, PP_1400, PP_1068, PP_1069, PP_1070, PP_1071, PP_0137, PP_0996, PP_1076, PP_2914, PP_0229, PP_3957, PP_5061, PP_5374, PP_4735, PP_1743, PP_4284, PP_4290, PP_4282, PP_s0001, PP_0927, PP_4492, PP_2239, PP_0147, PP_2057, PP_2703, PP_4184, PP_0280, PP_0281, PP_0282, PP_0283, PP_3593, PP_3594, PP_3595, PP_3597, PP_2056, PP_2255, PP_1587, PP_4974, PP_5066, PP_2092, PP_0207, PP_0208, PP_0209, PP_3635, PP_3636, PP_3637, PP_4935, PP_4686, PP_4689, PP_4495, PP_4524, PP_1059, PP_5031, PP_0411, PP_0412, PP_0413, PP_0414, PP_0873, PP_5177, PP_5178, PP_5179, PP_3147, PP_5180, PP_5181, PP_5341, PP_3589, PP_3931, PP_0561, PP_1469, PP_4235, PP_4237, PP_4035, PP_0745, PP_3992, PP_4643, PP_2543, PP_2911, PP_4106, PP_4756, PP_4653, PP_5135, PP_5136, PP_5137, PP_0824, PP_0825, PP_0826, PP_0827, PP_0878, PP_0879, PP_0880, PP_0881, PP_0882, PP_0884, PP_0885, PP_4840, PP_1378